tRNA charging in an organism or community that the file does not name
Subsystem of L_lactis_NZ9000 (DriesClose/Validation-PaRMMoSaHN), a genome-scale metabolic model of an organism or community that the file does not name. It holds 20 reactions and 21 genes.

1. L-Tyrosine:tRNA(Tyr) ligase (AMP-forming) (rxn06280_c0), EC 6.1.1.1
   ATP + L-Tyrosine + tRNA(Tyr) <-> PPi + H+ + AMP + L-Tyrosyl-tRNA(Tyr)  (cytosol)
   Genes: KDHFCO_02110

2. L-Alanine:tRNA(Ala) ligase (AMP-forming) (rxn06300_c0), EC 6.1.1.7
   ATP + L-Alanine + tRNA(Ala) <-> PPi + H+ + AMP + L-Alanyl-tRNA  (cytosol)
   Genes: KDHFCO_09860

3. L-Arginine:tRNA(Arg) ligase (AMP-forming) (rxn06432_c0), EC 6.1.1.19
   ATP + L-Arginine + tRNA(Arg) <-> PPi + H+ + AMP + L-Arginyl-tRNA  (cytosol)
   Genes: KDHFCO_12010

4. L-Asparagine:tRNA(Asn) ligase (AMP-forming) (rxn06434_c0), EC 6.1.1.22
   ATP + L-Asparagine + tRNA(Asn) <-> PPi + H+ + AMP + Asn-tRNA(Asn)  (cytosol)
   Genes: KDHFCO_10445

5. L-Cysteine:tRNA(Cys) ligase (AMP-forming) (rxn06435_c0), EC 6.1.1.16
   ATP + L-Cysteine + tRNA(Cys) <-> PPi + H+ + AMP + L-Cysteinyl-tRNA(Cys)  (cytosol)
   Genes: KDHFCO_10555

6. L-Glutamine:tRNA(Gln) ligase (AMP-forming) (rxn06437_c0), EC 6.1.1.18
   ATP + L-Glutamine + tRNA(Gln) <-> PPi + H+ + AMP + Gln-tRNA(Gln)  (cytosol)

7. Glycine:tRNA(Gly) ligase (AMP-forming) (rxn06438_c0), EC 6.1.1.14
   ATP + Glycine + tRNA(Gly) -> PPi + H+ + AMP + Glycyl-tRNA(Gly)  (cytosol)
   Genes: KDHFCO_07690 and KDHFCO_07695

8. L-Histidine:tRNA(His) ligase (AMP-forming) (rxn06439_c0), EC 6.1.1.21
   ATP + L-Histidine + tRNA(His) <-> PPi + H+ + AMP + L-Histidyl-tRNA(His)  (cytosol)
   Genes: KDHFCO_11530

9. L-Isoleucine:tRNA(Ile) ligase (AMP-forming) (rxn06440_c0), EC 6.1.1.5
   ATP + L-Isoleucine + tRNA(Ile) -> PPi + H+ + AMP + L-Isoleucyl-tRNA(Ile)  (cytosol)
   Genes: KDHFCO_10620 or KDHFCO_12765

10. L-Leucine:tRNA(Leu) ligase (AMP-forming) (rxn06441_c0), EC 6.1.1.4
   ATP + L-Leucine + tRNA(Leu) <-> PPi + H+ + AMP + L-Leucyl-tRNA  (cytosol)
   Genes: KDHFCO_09050

11. L-Methionine:tRNAMet ligase (AMP-forming) (rxn06443_c0), EC 6.1.1.10
   ATP + L-Methionine + tRNA(Met) <-> PPi + H+ + AMP + L-Methionyl-tRNA  (cytosol)
   Genes: KDHFCO_09160

12. L-Phenylalanine:tRNA(Ala) ligase (AMP-forming) (rxn06444_c0), EC 6.1.1.20
   ATP + L-Phenylalanine + tRNA(Phe) <-> PPi + H+ + AMP + L-Phenylalanyl-tRNA(Phe)  (cytosol)
   Genes: KDHFCO_11425 and KDHFCO_11430

13. L-Proline:tRNA(Pro) ligase (AMP-forming) (rxn06445_c0), EC 6.1.1.15
   ATP + L-Proline + tRNA(Pro) <-> PPi + 2 H+ + AMP + L-Prolyl-tRNA(Pro)  (cytosol)
   Genes: KDHFCO_12520

14. L-Serine:tRNA(Ser) ligase (AMP-forming) (rxn06446_c0), EC 6.1.1.11
   ATP + L-Serine + tRNA(Ser) <-> PPi + 2 H+ + AMP + L-Seryl-tRNA(Ser)  (cytosol)
   Genes: KDHFCO_03825

15. L-Threonine:tRNA(Thr) ligase (AMP-forming) (rxn06447_c0), EC 6.1.1.3
   ATP + L-Threonine + tRNA(Thr) <-> PPi + 2 H+ + AMP + L-Threonyl-tRNA(Thr)  (cytosol)
   Genes: KDHFCO_11295

16. L-Tryptophan -tRNA(Trp) ligase (AMP-forming) (rxn06448_c0), EC 6.1.1.2
   ATP + L-Tryptophan + tRNA(Trp) -> PPi + H+ + AMP + L-Tryptophanyl-tRNA(Trp)  (cytosol)
   Genes: KDHFCO_00425

17. L-Valine:tRNAVal ligase (AMP-forming) (rxn06449_c0), EC 6.1.1.9
   ATP + L-Valine + tRNA(Val) <-> PPi + H+ + AMP + L-Valyl-tRNA(Val)  (cytosol)
   Genes: KDHFCO_10620 or KDHFCO_12765

18. L-Aspartate:tRNA(Asp) ligase (AMP-forming) (rxn06936_c0), EC 6.1.1.23
   ATP + L-Aspartate + tRNA(Asp) <-> PPi + H+ + AMP + L-Aspartyl-tRNA(Asp)  (cytosol)
   Genes: KDHFCO_10445 or KDHFCO_11520

19. L-Glutamate:tRNA(Glu) ligase (AMP-forming) (rxn06937_c0), EC 6.1.1.17
   ATP + L-Glutamate + tRNA-Glu -> PPi + H+ + AMP + L-Glutamyl-tRNA-Glu  (cytosol)
   Genes: KDHFCO_12100

20. Lysyl-tRNA synthetase (rxn08857_c0), EC 6.1.1.6
   ATP + L-Lysine + tRNA(Lys) <-> PPi + H+ + AMP + L-Lysine-tRNA (Lys)  (cytosol)
   Genes: KDHFCO_02050